Exchange and demand reactions in Clostridium autoethanogenum
Subsystem of 84023.0 (lanl/friendlyNets), a genome-scale metabolic model of Clostridium autoethanogenum. It holds 109 reactions.

Boundary reactions, extracellular space, both ways: H+; Adenosine; Nitrite; Galactose; L-methionine R-oxide; Pb; Glycine; Deoxyuridine; PPi; Salicin; L-Proline; Na+; Cd2+; Cbl; Inosine; GLUM; D-Fructose; L-Glutamate; Cytidine; Cu2+; Thymidine; D-Mannitol; chromate; GLCN; NH3; L-Arginine; Ornithine; hexanesulfonate; Maltose; Glycerol; Phosphate; L-Methionine; Citrate; Deoxyadenosine; Zn2+; Uridine; Deoxycytidine; Sucrose; Melibiose; ethanesulfonate; Dulcose; Taurine; D-Serine; Spermidine; L-Serine; Xylose; D-Methionine; L-Aspartate; N-Acetyl-D-glucosamine; Ursin; Deoxyguanosine; Putrescine; Glucuronate; XAN; Allantoin; Riboflavin; Deoxyinosine; Sorbitol; D-Galacturonate; D-Alanine; Cytosine; D-Galactonate; Molybdate; L-Malate; K+; D-Mannose; Thiamin; Fe2+; Isethionate; butanesulfonate; L-Lysine; L-Tryptophan; Formate; fe3; Co2+; Mn2+; L-Methionine S-oxide; 2-Oxoglutarate; Hg2+; L-Cysteate; D-Glucose; Nitrate; MOPS; TRHL; Sulfoacetate; Mg; BIOT; Vitamin B12; methanesulfonate; Uracil; L-Inositol; tungstate; Calomide; Cl-; H2O; O2; CO2; Enterobactin; Fe-enterochlin.
Boundary reactions, cytosol, leaves the system: Biomass; glycogen(n-1); S-Adenosyl-4-methylthio-2-oxobutanoate.
Boundary reactions, extracellular space, leaves the system: 7-8-Diaminononanoate.
Boundary reactions, extracellular space, enters the system: GSH; H2S2O3; Ca2+; Heme; Glycogen; 1,2-Diacyl-sn-glycerol dioctadecanoyl.